One subsystem of 999420.3 (emmamglass/ProbioticsAndWomensHealth), a genome-scale metabolic model of Parabacteroides merdae CL03T12C32: 4 reactions and 1 gene.
The model file names no subsystems; reactions are grouped by the subsystem or pathway that their identifiers have in BiGG, VMH, KEGG or MetaCyc, so a group may be only a fragment of its pathway.
Gene identifiers with a prefix, such as mmed:Mame_02196, appear to be sequence matches in KEGG and can belong to other species.

- Glycochenodeoxycholate + H2O <-> Chenodiol + Glycine in the cytosol. Glycochenodeoxycholate amidohydrolase (EC 3.5.1.24), encoded by mmed:Mame_02196.
- Glycocholate + H2O <-> Cholate + Glycine in the cytosol. Glycocholate amidohydrolase (EC 3.5.1.24), encoded by mmed:Mame_02196.
- Taurocholate + H2O <-> Taurine + Cholate in the cytosol. Taurocholate amidohydrolase (EC 3.5.1.24), encoded by mmed:Mame_02196.
- Taurochenodeoxycholate + H2O <-> Taurine + Chenodiol in the cytosol. chenodeoxycholoyltaurine amidohydrolase (EC 3.5.1.24, 3.5.1.74), encoded by mmed:Mame_02196.

Subsystem: Primary bile acid biosynthesis